One subsystem of The Consensus Genome-Scale Metabolic Model of Yeast (hongzhonglu/digital_cell_course), a genome-scale metabolic model of Saccharomyces cerevisiae S288C: 12 reactions and 8 genes.

1. 4-amino-4-deoxychorismate synthase, EC 2.6.1.85
   chorismate + L-glutamine → 4-amino-4-deoxychorismate + L-glutamate  (cytoplasm)
   Genes: ABZ1 [YNR033W]

2. 4-aminobenzoate synthase, EC 4.1.3.38
   4-amino-4-deoxychorismate → 4-aminobenzoate + H+ + pyruvate  (cytoplasm)
   Genes: ABZ2 [YMR289W]

3. dihydrofolate synthase, EC 6.3.2.12
   7,8-dihydropteroate + ATP + L-glutamate → ADP + dihydrofolic acid + H+ + phosphate  (cytoplasm)
   Genes: FOL3 [YMR113W]
   Evidence: PMID 11731153
   Note: MetaNetX ID curated (PR #220)

4. dihydrofolate reductase, EC 1.5.1.3
   dihydrofolic acid + H+ + NADPH → NADP(+) + THF  (cytoplasm)
   Genes: DFR1 [YOR236W]

5. dihydroneopterin aldolase, EC 2.5.1.15, 2.7.6.3, 4.1.2.25
   7,8-dihydroneopterin → 2-amino-6-(hydroxymethyl)-7,8-dihydropteridin-4-ol + glycolaldehyde  (mitochondrion)
   Genes: FOL1 [YNL256W]

6. 2-amino-4-hydroxy-6-hydroxymethyldihydropteridine diphosphokinase, EC 2.5.1.15, 2.7.6.3, 4.1.2.25
   2-amino-6-(hydroxymethyl)-7,8-dihydropteridin-4-ol + ATP → (2-amino-4-hydroxy-7,8-dihydropteridin-6-yl)methyl trihydrogen diphosphate + AMP + H+  (mitochondrion)
   Genes: FOL1 [YNL256W]

7. dihydropteroate synthase, EC 2.5.1.15, 2.7.6.3, 4.1.2.25
   (2-amino-4-hydroxy-7,8-dihydropteridin-6-yl)methyl trihydrogen diphosphate + 4-aminobenzoate → 7,8-dihydropteroate + diphosphate  (mitochondrion)
   Genes: FOL1 [YNL256W]
   Note: MetaNetX ID curated (PR #220)

8. dihydropteroate synthase, EC 2.5.1.15, 2.7.6.3, 4.1.2.25
   2-amino-6-(hydroxymethyl)-7,8-dihydropteridin-4-ol + 4-aminobenzoate → 7,8-dihydropteroate + H2O  (mitochondrion)
   Genes: FOL1 [YNL256W]
   Note: MetaNetX ID curated (PR #220)

9. GTP cyclohydrolase I, EC 3.5.4.16
   GTP + H2O → 7,8-dihydroneopterin 3'-triphosphate + formate + H+  (cytoplasm)
   Genes: FOL2 [YGR267C]

10. alkaline phosphatase (dihydroneopterin), EC 3.1.3.1, 3.1.3.54, 3.1.7.6
   7,8-dihydroneopterin 3'-triphosphate + 3 H2O → 7,8-dihydroneopterin + 2 H+ + 3 phosphate  (cytoplasm)
   Genes: PHO8 [YDR481C]
   Note: MetaNetX ID curated (PR #220)

11. dihydroneopterin triphosphate pyrophosphatase
   7,8-dihydroneopterin 3'-triphosphate + H2O → 7,8-dihydroneopterin 3'-phosphate + diphosphate + H+  (cytoplasm)

12. dihydroneopterin monophosphate dephosphorylase, EC 3.6.-.-
   7,8-dihydroneopterin 3'-phosphate + H2O → 7,8-dihydroneopterin + phosphate  (cytoplasm)
   Genes: GET3 [YDL100C]
   Note: MetaNetX ID curated (PR #220)

Subsystem: Folate biosynthesis